Ubiquinone and other terpenoid-quinone biosynthesis in Chlamydia trachomatis E/Bour
Subsystem of Path2Models BMID000000142388, a genome-scale metabolic model of Chlamydia trachomatis E/Bour. It holds 12 reactions and 4 genes.
The model assigns no subsystems; reactions are grouped by the KEGG pathway of their KEGG reaction, so a group may be only a fragment of its pathway. Arrows are two-way because the pipeline did not curate directions.

1. 4-hydroxy-3-polyprenylbenzoate carboxy-lyase, EC 4.1.1.-
   H(+) + 4-Hydroxy-3-polyprenylbenzoate ⇌ CO(2) + 2-Polyprenylphenol  (intracellular)
   Genes: BOUR_00230

2. 3-octaprenyl-4-hydroxybenzoate carboxy-lyase, EC 4.1.1.-
   H(+) + 4-hydroxy-3-octaprenylbenzoate ⇌ CO(2) + 2-octaprenylphenol  (intracellular)
   Genes: BOUR_00230 or MetaCyc_GJU4_231_MONOMER

3. R04987, EC 1.14.13.-
   3-(all-trans-octaprenyl)benzene-1,2-diol + H2O + NADP(+) ⇌ H(+) + 2-octaprenylphenol + dioxygen + NADPH  (intracellular)

4. R06859, EC 2.1.1.163
   H(+) + Phylloquinone + S-adenosyl-L-homocysteine ⇌ S-adenosyl-L-methionine + demethylphylloquinone  (intracellular)
   Genes: BOUR_00457

5. S-adenosyl-L-methione:demethylmenaquinone methyltransferase, EC 2.1.1.163
   H(+) + S-adenosyl-L-homocysteine + Menaquinone ⇌ S-adenosyl-L-methionine + 2-Demethylmenaquinone  (intracellular)
   Genes: BOUR_00457

6. R08774, EC 2.1.1.201
   S-adenosyl-L-homocysteine + 2-Polyprenyl-3-methyl-6-methoxy-1,4-benzoquinone ⇌ S-adenosyl-L-methionine + 2-Polyprenyl-6-methoxy-1,4-benzoquinone  (intracellular)
   Genes: BOUR_00457

7. methyltransferase, EC 2.1.1.163, 2.1.1.201
   H(+) + S-adenosyl-L-homocysteine + 2-Octaprenyl-3-methyl-6-methoxy-1,4-benzoquinone ⇌ S-adenosyl-L-methionine + 6-methoxy-2-octaprenyl-1,4-benzoquinone  (intracellular)
   Genes: BOUR_00457

8. S-adenosyl-L-methionine:3-(all-trans-octaprenyl)benzene-1,2-diol 2-O-methyltransferase, EC 2.1.1.222, 2.1.1.64
   H(+) + 2-methoxy-6-(all-trans-octaprenyl)phenol + S-adenosyl-L-homocysteine ⇌ S-adenosyl-L-methionine + 3-(all-trans-octaprenyl)benzene-1,2-diol  (intracellular)

9. Polyisopentenylpyrolinate:4-hydroxybenzoate nonaprenyltransferase, EC 2.5.1.-, 2.5.1.39
   H(+) + diphosphate(3-) + 4-Hydroxy-3-polyprenylbenzoate ⇌ 4-hydroxybenzoate + all-trans-Polyprenyl diphosphate  (intracellular)
   Genes: BOUR_00229

10. all-trans-octaprenyl-diphosphate:4-hydroxybenzoate 3-octaprenyltransferase, EC 2.5.1.-, 2.5.1.39
   4-hydroxybenzoate + all-trans-Octaprenyl diphosphate ⇌ diphosphate(3-) + 4-hydroxy-3-octaprenylbenzoate  (intracellular)
   Genes: BOUR_00229

11. R05616, EC 2.5.1.-, 2.5.1.39
   all-trans-Hexaprenyl diphosphate + 4-hydroxybenzoate ⇌ diphosphate(3-) + 3-hexaprenyl-4-hydroxybenzoate  (intracellular)

12. solanesyl-diphosphate:4-hydroxybenzoate nonaprenyltransferase, EC 2.5.1.39
   H(+) + diphosphate(3-) + nonaprenyl-4-hydroxybenzoate ⇌ 4-hydroxybenzoate + Solanesyl diphosphate  (intracellular)

Genes: BOUR_00230, MetaCyc_GJU4_231_MONOMER, BOUR_00229, BOUR_00457